One subsystem of AGORA2 Bacillus cereus HuA2 4, a genome-scale metabolic model of Bacillus cereus HuA2 4, version 2.01: 36 reactions and 69 genes.

reaction | equation | compartment | EC | gene rule | PMID
6-phospho-beta-glucosidase | H2O + Salicin 6-phosphate -> 2-(Hydroxymethyl)phenol + D-Glucose 6-phosphate | cytosol | 3.2.1.86 | IG7_RS04150 or WP_002140630.1 or WP_002143764.1 or IG7_RS24545 | -
alpha-D-Glucose 6-phosphate ketol-isomerase | D-Glucose 6-phosphate <-> beta-D-glucose 6-phosphate | cytosol | 5.3.1.9 | IG7_RS23160 or WP_002015845.1 | -
beta-D-Glucose 6-phosphate ketol-isomerase | beta-D-glucose 6-phosphate <-> D-Fructose 6-phosphate | cytosol | 5.3.1.9 | IG7_RS23160 or WP_002015845.1 | -
Phosphofructokinase | ATP + D-Fructose 6-phosphate -> ADP + D-Fructose 1,6-bisphosphate + H+ | cytosol | 2.7.1.11 | 1053203.3.4447_22.peg | -
Fructose-Bisphosphate Aldolase | D-Fructose 1,6-bisphosphate <-> Dihydroxyacetone phosphate + Glyceraldehyde 3-phosphate | cytosol | 4.1.2.13 | 1053203.3.5188_5.peg | -
Triose-Phosphate Isomerase | Dihydroxyacetone phosphate <-> Glyceraldehyde 3-phosphate | cytosol | 5.3.1.1 | 1053203.3.4969_45.peg | -
glyceraldehyde-3-phosphate dehydrogenase (NADP+) irreversible | Glyceraldehyde 3-phosphate + H2O + NADP+ -> 3-Phospho-D-glycerate + 2 H+ + NADPH | cytosol | - | IG7_RS03590 | -
Phosphoglycerate Kinase | 3-Phospho-D-glycerate + ATP <-> 3-Phospho-D-glyceroyl phosphate + ADP | cytosol | 2.7.2.3 | 1053203.3.4970_30.peg | -
Diphosphoglyceromutase | 3-Phospho-D-glyceroyl phosphate <-> 2,3-bisphosphonato-D-glycerate(5-) + H+ | cytosol | 5.4.2.4 | IG7_RS20030 | -
Glyceraldehyde-3-Phosphate Dehydrogenase | Glyceraldehyde 3-phosphate + NAD+ + phosphate <-> 3-Phospho-D-glyceroyl phosphate + H+ + NADH | cytosol | 1.2.1.12, 1.2.1.59 | 1053203.3.4971_11.peg | -
D-Glyceraldehyde-3-phosphate:NADP+ oxidoreductase(phosphorylating) | Glyceraldehyde 3-phosphate + NADP+ + phosphate <-> 3-Phospho-D-glyceroyl phosphate + H+ + NADPH | cytosol | 1.2.1.13, 1.2.1.59 | 1053203.3.3251_12.peg or 1053203.3.4430_15.peg or 1053203.3.698_12.peg | -
Phosphoglycerate Mutase | D-Glycerate 2-phosphate <-> 3-Phospho-D-glycerate | cytosol | 5.4.2.1, 5.4.2.11, 5.4.2.12 | 1053203.3.2348_33.peg or 1053203.3.4968_34.peg | -
Fructose-Bisphosphatase | D-Fructose 1,6-bisphosphate + H2O -> D-Fructose 6-phosphate + phosphate | cytosol | 3.1.3.11 | 1053203.3.4814_10.peg or 1053203.3.5185_10.peg | -
Glucose-6-Phosphate Isomerase | D-Glucose 6-phosphate <-> D-Fructose 6-phosphate | cytosol | 5.3.1.9 | 1053203.3.4752_27.peg | -
Phosphoglucomutase | D-Glucose 1-phosphate <-> D-Glucose 6-phosphate | cytosol | 5.4.2.2, 5.4.2.5, 5.4.2.8 | WP_002143591.1 | -
Salicin 6 phosphate glucohydrolase | H2O + Salicin 6-phosphate -> 2-(Hydroxymethyl)phenol + beta-D-glucose 6-phosphate | cytosol | 3.2.1.86 | (WP_002140630.1 or IG7_RS04150 or WP_002143764.1 or IG7_RS24545) or (WP_002143764.1 or IG7_RS24545 or WP_002140630.1 or IG7_RS04150) | -
Arbutin 6-phosphate glucohydrolase | Arbutin 6-phosphate + H2O -> D-Glucose 6-phosphate + Hydroquinone | cytosol | 3.2.1.86 | WP_002140630.1 or IG7_RS04150 or WP_002143764.1 or IG7_RS24545 | -
Arbutin 6-phosphate glucohydrolase | Arbutin 6-phosphate + H2O -> beta-D-glucose 6-phosphate + Hydroquinone | cytosol | 3.2.1.86 | (IG7_RS04150 or WP_002140630.1 or WP_002143764.1 or IG7_RS24545) or (IG7_RS04150 or WP_002140630.1 or WP_002143764.1 or IG7_RS24545) | -
alcohol dehydrogenase (ethanol) | Ethanol + NAD+ <-> Acetaldehyde + H+ + NADH | cytosol | 1.1.1.1, 1.1.1.71 | (WP_002141979.1 or IG7_RS10450 or WP_002141613.1 or WP_002140691.1 or WP_002142740.1 or IG7_RS12465 or IG7_RS20525 or WP_002142609.1) or (WP_002141613.1 or WP_002141979.1 or IG7_RS10450 or WP_002142609.1 or WP_002142740.1 or IG7_RS20525 or IG7_RS12465 or WP_002140691.1) | -
Aldehyde Dehydrogenase (Acetaldehyde, NAD) | Acetaldehyde + H2O + NAD+ -> Acetate + 2 H+ + NADH | cytosol | 1.2.1.3, 1.2.1.5 | WP_002141657.1 or IG7_RS16250 or IG7_RS15800 or WP_002140905.1 or IG7_RS05680 | -
Acetyl Coenzyme A Synthetase | Acetate + ATP + CoA -> Acetyl-CoA + AMP + Diphosphate | cytosol | 6.2.1.1 | IG7_RS21895 | -
pyruvate dehydrogenase (dihydrolipoamide) reversible | S-Acetyldihydrolipoamide + CoA <-> Acetyl-CoA + dihydrolipoamide | cytosol | 2.3.1.12 | IG7_RS18525 or IG7_RS12855 | -
pyruvate dehydrogenase (dihydrolipoamide dehydrogenase) | dihydrolipoamide + NAD+ -> H+ + lipoamide + NADH | cytosol | 1.8.1.4 | IG7_RS19535 or (IG7_RS18520 or IG7_RS11935) or IG7_RS12850 | -
Thiamin diphosphate carboxylase | Acetaldehyde + Thiamine diphosphate <-> Hydroxy ethyl Thiamin diphosphate | cytosol | - | IG7_RS12195 or IG7_RS12195 | -
aldehyde dehydrogenase D glyceraldehyde NAD | D-Glyceraldehyde + H2O + NAD+ -> D-glycerate + 2 H+ + NADH | cytosol | - | IG7_RS05680 or WP_002140905.1 or IG7_RS16250 or IG7_RS15800 or WP_002141657.1 | -
6-phospho-beta-glucosidase | 6-Phospho-beta-D-glucosyl-(1,4)-D-glucose + H2O -> D-Glucose 6-phosphate + D-glucose | cytosol | 3.2.1.86 | (WP_002140630.1 or IG7_RS04150 or IG7_RS24545 or WP_002143764.1) or (WP_002143764.1 or IG7_RS24545 or IG7_RS04150 or WP_002140630.1) | -
Hexokinase (D-Glucose:ATP) | ATP + D-glucose -> ADP + D-Glucose 6-phosphate + H+ | cytosol | 2.7.1.1, 2.7.1.2 | IG7_RS20010 or WP_002034037.1 | -
Enolase | D-Glycerate 2-phosphate <-> H2O + Phosphoenolpyruvate | cytosol | 4.2.1.11 | 1053203.3.4967_3.peg | -
Pyruvate Kinase | ADP + H+ + Phosphoenolpyruvate -> ATP + Pyruvate | cytosol | 2.7.1.40 | 1053203.3.3130_36.peg or 1053203.3.4446_36.peg | -
L-Lactate Dehydrogenase | L-lactate + NAD+ <-> H+ + NADH + Pyruvate | cytosol | 1.1.1.27 | (IG7_RS08680 or WP_002034621.1 or WP_002012312.1 or IG7_RS23670 or WP_002143576.1 or IG7_RS23025) or (WP_002143576.1 or IG7_RS23025 or IG7_RS23670 or IG7_RS08680 or WP_002034621.1 or WP_002012312.1) | -
phosphoenolpyruvate synthase | ATP + H2O + Pyruvate -> AMP + 2 H+ + Phosphoenolpyruvate + phosphate | cytosol | 2.7.9.2 | WP_002142372.1 or IG7_RS14525 | -
fructose-1-phosphate kinase | ATP + D-Fructose 1-phosphate -> ADP + D-Fructose 1,6-bisphosphate + H+ | cytosol | 2.7.1.56 | (WP_002142790.1 or IG7_RS16970) and unknown gene | -
glucose-1-phosphate adenylyltransferase | ATP + D-Glucose 1-phosphate + H+ -> ADP alpha-D-glucoside(2-) + Diphosphate | cytosol | 2.7.7.27 | IG7_RS23010 and (WP_002089246.1 or WP_002034525.1 or IG7_RS23015) | -
ATPD-glucose 6-phosphotransferase | ATP + beta D-glucose -> ADP + beta-D-glucose 6-phosphate + H+ | cytosol | 2.7.1.1 | IG7_RS20010 or WP_002034037.1 | -
3-Phospho-D-erythronate hydro-lyase | 3-Phospho-D-erythronate <-> H2O + Phosphoenol-4-deoxy-3-tetrulosonate | cytosol | - | WP_002143563.1 or IG7_RS22935 | -
Phosphofructokinase | ATP + D-Tagatose 6-phosphate -> ADP + H+ + D-Tagatose 1,6-biphosphate | cytosol | 2.7.1.11 | ((IG7_RS16970 or WP_002142790.1) and unknown gene) or IG7_RS21560 or (IG7_RS26065 or IG7_RS26060 or WP_002009621.1) or WP_002130212.1 | -

Genes: IG7_RS04150, WP_002140630.1, WP_002143764.1, IG7_RS24545, IG7_RS21895, WP_002141979.1, IG7_RS10450, WP_002141613.1, WP_002140691.1, WP_002142740.1, IG7_RS12465, IG7_RS20525, WP_002142609.1, WP_002141657.1, IG7_RS16250, IG7_RS15800, WP_002140905.1, IG7_RS05680, IG7_RS20030, IG7_RS03590, 1053203.3.4967_3.peg, 1053203.3.5188_5.peg, 1053203.3.4814_10.peg, 1053203.3.5185_10.peg, WP_002142790.1, IG7_RS16970, IG7_RS23160, WP_002015845.1, 1053203.3.4971_11.peg, 1053203.3.3251_12.peg, 1053203.3.4430_15.peg, 1053203.3.698_12.peg, IG7_RS23010, WP_002089246.1, WP_002034525.1, IG7_RS23015, IG7_RS20010, WP_002034037.1, IG7_RS08680, WP_002034621.1, WP_002012312.1, IG7_RS23670, WP_002143576.1, IG7_RS23025, IG7_RS18525, IG7_RS12855, IG7_RS19535, IG7_RS18520, IG7_RS11935, IG7_RS12850, WP_002143563.1, IG7_RS22935, 1053203.3.4447_22.peg, IG7_RS21560, IG7_RS26065, IG7_RS26060, WP_002009621.1, WP_002130212.1, 1053203.3.4752_27.peg, 1053203.3.4970_30.peg, 1053203.3.2348_33.peg, 1053203.3.4968_34.peg, WP_002143591.1, WP_002142372.1, IG7_RS14525, 1053203.3.3130_36.peg, 1053203.3.4446_36.peg, IG7_RS12195, 1053203.3.4969_45.peg

Subsystem: Glycolysis/gluconeogenesis